Pathway: Glyoxylate and dicarboxylate metabolism - Nocardioides sp. Arc9.136
KEGG pathway nocr00630
Organism: Nocardioides sp. Arc9.136 (Prokaryotes > Bacteria > Actinomycetota > Nocardioides)
Projected from a reference pathway through KEGG orthologs, so not all of it need apply to this organism.
Class: Metabolism > Carbohydrate metabolism

## Propanoyl-CoA metabolism, propanoyl-CoA => succinyl-CoA (module M00741, complete in this genome)
Step 1: Propanoyl-CoA => (S)-Methylmalonyl-CoA. ATP + Propanoyl-CoA + HCO3- <=> ADP + Orthophosphate + (S)-Methylmalonyl-CoA (R01859, EC 6.4.1.3). Catalysed by acetyl-CoA/propionyl-CoA/long-chain acyl-CoA carboxylase, biotin carboxylase, biotin carboxyl carrier protein: OSR43_16695; acetyl-CoA/propionyl-CoA carboxylase carboxyl transferase subunit: OSR43_14165; propionyl-CoA/long-chain acyl-CoA carboxylase carboxyl transferase subunit: OSR43_16640; acyl-CoA carboxylase epsilon subunit: OSR43_16645.
Step 2: (S)-Methylmalonyl-CoA => (R)-Methylmalonyl-CoA. (R)-Methylmalonyl-CoA <=> (S)-Methylmalonyl-CoA (R02765, EC 5.1.99.1). Catalysed by methylmalonyl-CoA/ethylmalonyl-CoA epimerase: mce (OSR43_14820).
Step 3: (R)-Methylmalonyl-CoA <=> Succinyl-CoA (R00833, EC 5.4.99.2). Catalysed by methylmalonyl-CoA mutase: scpA (OSR43_17045), OSR43_17050.

## Ethylmalonyl pathway (module M00373, partly present)
Step 1: Acetyl-CoA => Acetoacetyl-CoA. 2 Acetyl-CoA <=> CoA + Acetoacetyl-CoA (R00238, EC 2.3.1.9). Catalysed by acetyl-CoA C-acetyltransferase: OSR43_06375, OSR43_08970, OSR43_09720, OSR43_14815, OSR43_15490, OSR43_20545, OSR43_20765.
Step 2: Acetoacetyl-CoA => (R)-3-Hydroxybutanoyl-CoA. (R)-3-Hydroxybutanoyl-CoA + NADP+ <=> Acetoacetyl-CoA + NADPH + H+ (R01977, EC 1.1.1.36). Catalysed by acetoacetyl-CoA reductase: OSR43_21110.
Step 3: (R)-3-Hydroxybutanoyl-CoA => Crotonoyl-CoA. Reaction R03027. No gene is listed for this step.
Step 4: Crotonoyl-CoA => (2S)-Ethylmalonyl-CoA. Reaction R09291. No gene is listed for this step.
Step 5: (2S)-Ethylmalonyl-CoA <=> (2R)-Ethylmalonyl-CoA (R09979, EC 5.1.99.1). Catalysed by methylmalonyl-CoA/ethylmalonyl-CoA epimerase: mce.
Step 6: (2R)-Ethylmalonyl-CoA <=> (2S)-Methylsuccinyl-CoA (R09292, EC 5.4.99.63). Catalysed by ethylmalonyl-CoA mutase: OSR43_14915.
Step 7: (2S)-Methylsuccinyl-CoA => 2-Methylfumaryl-CoA. Reaction R09293. No gene is listed for this step.
Step 8: 2-Methylfumaryl-CoA => L-erythro-3-Methylmalyl-CoA. Reaction R05076. No gene is listed for this step.
Step 9: L-erythro-3-Methylmalyl-CoA => Propanoyl-CoA + Glyoxylate. Propanoyl-CoA + Glyoxylate <=> L-erythro-3-Methylmalyl-CoA (R00934, EC 4.1.3.24). Catalysed by malyl-CoA/(S)-citramalyl-CoA lyase: OSR43_19690.
Step 10: Glyoxylate <=> L-Malyl-CoA. L-Malyl-CoA <=> Acetyl-CoA + Glyoxylate (R00473, EC 4.1.3.24). Catalysed by malyl-CoA/(S)-citramalyl-CoA lyase: OSR43_19690.
Step 11: L-Malyl-CoA => (S)-Malate. Reaction R10612. No gene is listed for this step.
Step 12: From the product of step 9: Propanoyl-CoA => (S)-Methylmalonyl-CoA. Reaction R01859 (OSR43_16695, OSR43_14165, OSR43_16640, OSR43_16645), as in step 1 of module M00741.
Step 13: (S)-Methylmalonyl-CoA => (R)-Methylmalonyl-CoA. Reaction R02765 (mce), as in step 2 of module M00741.
Step 14: (R)-Methylmalonyl-CoA => Succinyl-CoA. Reaction R00833 (scpA, OSR43_17050), as in step 3 of module M00741.

## Glyoxylate cycle (module M00012, partly present)
Step 1: Acetyl-CoA + Oxaloacetate <=> Citrate. Citrate + CoA <=> Acetyl-CoA + H2O + Oxaloacetate (R00351, EC 2.3.3.1). Catalysed by citrate synthase: OSR43_03525, OSR43_17565.
Step 2: Citrate <=> cis-Aconitate. Citrate <=> cis-Aconitate + H2O (R01325, EC 4.2.1.3). Catalysed by aconitate hydratase A / 2-methylisocitrate dehydratase: OSR43_08875.
Step 3: cis-Aconitate <=> Isocitrate. Isocitrate <=> cis-Aconitate + H2O (R01900, EC 4.2.1.3). Catalysed by aconitate hydratase A / 2-methylisocitrate dehydratase: OSR43_08875.
Step 4: Isocitrate => Glyoxylate. Reaction R00479. No gene is listed for this step.
Step 5: Acetyl-CoA + Glyoxylate => (S)-Malate. Reaction R00473 (OSR43_19690), as in step 10 of module M00373. Then: L-Malyl-CoA + H2O <=> (S)-Malate + CoA (R10612). No gene is listed for this reaction.
Step 6: (S)-Malate <=> Oxaloacetate. (S)-Malate + NAD+ <=> Oxaloacetate + NADH + H+ (R00342, EC 1.1.1.37). Catalysed by malate dehydrogenase: OSR43_17135.

## Further reactions
2-Phosphoglycolate => Glycolate. 2-Phosphoglycolate + H2O <=> Glycolate + Orthophosphate (R01334, EC 3.1.3.18). Catalysed by phosphoglycolate phosphatase: OSR43_17905.
Hydrogen peroxide => Oxygen. 2 Hydrogen peroxide <=> Oxygen + 2 H2O (R00009, EC 1.11.1.6). Catalysed by catalase: OSR43_10660.
Glycine => L-Serine. 5,10-Methylenetetrahydrofolate + Glycine + H2O <=> Tetrahydrofolate + L-Serine (R00945, EC 2.1.2.1). Catalysed by glycine hydroxymethyltransferase: OSR43_12605.
Glycine => Ammonia. Glycine + Tetrahydrofolate + NAD+ <=> 5,10-Methylenetetrahydrofolate + Ammonia + CO2 + NADH + H+ (R01221, EC 1.4.1.27). Catalysed by glycine cleavage system P protein (glycine dehydrogenase): gcvP (OSR43_10960); glycine cleavage system P protein (glycine dehydrogenase) subunit 1: gcvPA (OSR43_21040); glycine cleavage system P protein (glycine dehydrogenase) subunit 2: gcvPB (OSR43_21035); dihydrolipoyl dehydrogenase: lpdA (OSR43_13020), lpdA (OSR43_16750); glycine cleavage system T protein (aminomethyltransferase): gcvT (OSR43_13000); glycine cleavage system H protein: gcvH (OSR43_10985).
Formate <=> CO2. Formate + NAD+ <=> H+ + CO2 + NADH (R00519, EC 1.17.1.9). Catalysed by formate dehydrogenase major subunit: OSR43_04085; formate dehydrogenase iron-sulfur subunit: OSR43_04090.
2-Oxoglutarate + Glyoxylate => 2-Hydroxy-3-oxoadipate. 2-Hydroxy-3-oxoadipate + CO2 <=> 2-Oxoglutarate + Glyoxylate (R00474, EC 2.2.1.5). Catalysed by multifunctional 2-oxoglutarate metabolism enzyme: OSR43_15085.
L-Glutamate => L-Glutamine. ATP + L-Glutamate + Ammonia <=> ADP + Orthophosphate + L-Glutamine (R00253, EC 6.3.1.2). Catalysed by glutamine synthetase: OSR43_10130, glnA (OSR43_13090), OSR43_13565.
D-Glycerate => 2-Phospho-D-glycerate. D-Glycerate + ATP <=> 2-Phospho-D-glycerate + ADP (R08572, EC 2.7.1.165). Catalysed by glycerate 2-kinase: OSR43_07700.
Acetate => Acetyl-CoA. ATP + Acetate + CoA <=> AMP + Diphosphate + Acetyl-CoA (R00235, EC 6.2.1.1). Catalysed by acetyl-CoA synthetase: acs (OSR43_01495), OSR43_02410.
4-Hydroxy-2-oxoglutarate <=> Pyruvate + Glyoxylate (R00470, EC 4.1.3.42). Catalysed by 2-dehydro-3-deoxyphosphogluconate aldolase / (4S)-4-hydroxy-2-oxoglutarate aldolase: eda (OSR43_00260), eda (OSR43_01070).

## Compounds on the reference map, across all species
Oxygen; CO2; Ammonia; Pyruvate; Acetyl-CoA; L-Glutamate; 2-Oxoglutarate; Hydrogen peroxide; Acetate; Oxaloacetate; Glycine; Succinate; Glyoxylate; L-Aspartate; Formate; L-Glutamine; L-Serine; Succinyl-CoA; Propanoyl-CoA; Glycerone phosphate; Butanoyl-CoA; (S)-Malate; Citrate; Glycolate; Hydroxypyruvate; 3-Phospho-D-glycerate; Oxalate; D-Glycerate; Glycolaldehyde; Isocitrate; Oxalyl-CoA; Acetoacetyl-CoA; cis-Aconitate; meso-Tartaric acid; 2-Phospho-D-glycerate; (S)-Methylmalonyl-CoA; Formyl-CoA; Crotonoyl-CoA; Pentanoyl-CoA; (R,R)-Tartaric acid; Dihydroxyfumarate; 2-Phosphoglycolate; 4-Hydroxy-2-oxoglutarate; 2-Hydroxy-3-oxopropanoate; D-Ribulose 1,5-bisphosphate; (R)-Methylmalonyl-CoA; Ethylene glycol; Mesaconate; 3-Ethylmalate; 3-Oxalomalate; 3-Propylmalate; Formyl phosphate; 2-Hydroxy-3-oxoadipate; 2-Hydroxy-3-oxosuccinate; trans-2,3-Epoxysuccinate; (R)-3-Hydroxybutanoyl-CoA; L-threo-3-Methylaspartate; L-Malyl-CoA; Iminoaspartate; L-erythro-3-Methylmalyl-CoA; 2-Methylfumaryl-CoA; N-Formylderivatives; (2S)-Ethylmalonyl-CoA; (2S)-Methylsuccinyl-CoA; D-erythro-3-Hydroxyaspartate; (2R)-Ethylmalonyl-CoA; D-Ribulose 1-phosphate

## Modules complete in this genome
Propanoyl-CoA metabolism, propanoyl-CoA => succinyl-CoA (M00741)
Glycine cleavage system (M00621)

## Related pathways
Glycolysis / Gluconeogenesis; Citrate cycle (TCA cycle); Pentose phosphate pathway; Ascorbate and aldarate metabolism; Fatty acid degradation; Purine metabolism; Alanine, aspartate and glutamate metabolism; Glycine, serine and threonine metabolism; Cysteine and methionine metabolism; Pyruvate metabolism; Carbon fixation by Calvin cycle; Vitamin B6 metabolism; Nitrogen metabolism
